KBase model GCF_001028705.1: Phenylalanine, tyrosine and tryptophan biosynthesis
Organism: Croceicoccus naphthovorans
19 reactions and 17 genes.
The model file names no subsystems; reactions are grouped by the subsystem or pathway that their identifiers have in BiGG, VMH, KEGG or MetaCyc, so a group may be only a fragment of its pathway.

- ATP + Shikimate ⇌ ADP + H+ + 3-phosphoshikimate in the cytosol. ATP:shikimate 3-phosphotransferase (EC 2.7.1.71), encoded by AB433_RS11205.
- Phosphoenolpyruvate + 3-phosphoshikimate ⇌ Phosphate + 5-O--1-Carboxyvinyl-3-phosphoshikimate in the cytosol. Phosphoenolpyruvate:3-phosphoshikimate 5-O-(1-carboxyvinyl)-transferase (EC 2.5.1.19), encoded by AB433_RS06335.
- 5-O--1-Carboxyvinyl-3-phosphoshikimate → Phosphate + Chorismate in the cytosol. 5-O-(1-Carboxyvinyl)-3-phosphoshikimate phosphate-lyase (chorismate-forming) (EC 4.2.3.5), encoded by AB433_RS02125.
- L-Glutamine + Chorismate → Pyruvate + L-Glutamate + H+ + Anthranilate in the cytosol. Chorismate pyruvate-lyase (amino-accepting) (EC 4.1.3.27), encoded by AB433_RS08210 and AB433_RS08220.
- Anthranilate + PRPP → PPi + H+ + N-5-phosphoribosyl-anthranilate in the cytosol. N-(5-Phospho-D-ribosyl)anthranilate:pyrophosphate phosphoribosyl-transferase (EC 2.4.2.18), encoded by AB433_RS08205.
- N-5-phosphoribosyl-anthranilate ⇌ 1-(2-carboxyphenylamino)-1-deoxyribulose 5-phosphate in the cytosol. N-(5-Phospho-beta-D-ribosyl)anthranilate ketol-isomerase (EC 5.3.1.24), encoded by AB433_RS06220.
- H+ + 1-(2-carboxyphenylamino)-1-deoxyribulose 5-phosphate → H2O + CO2 + Indoleglycerol phosphate in the cytosol. 1-(2-Carboxyphenylamino)-1-deoxy-D-ribulose-5-phosphate carboxy-lyase(cyclizing) (EC 4.1.1.48), encoded by AB433_RS08200.
- Indoleglycerol phosphate ⇌ Glyceraldehyde3-phosphate + indol in the cytosol. (1S,2R)-1-C-(indol-3-yl)glycerol 3-phosphate D-glyceraldehyde-3-phosphate-lyase (EC 4.1.2.8, 4.2.1.20), encoded by AB433_RS06210 and AB433_RS06215.
- L-Serine + indol → H2O + L-Tryptophan in the cytosol. L-serine hydro-lyase (adding indole; L-tryptophan-forming) (EC 4.2.1.122, 4.2.1.20), encoded by AB433_RS06210 and AB433_RS06215.
- NH3 + Chorismate → H2O + Pyruvate + H+ + Anthranilate in the cytosol. chorismate pyruvate-lyase (amino-accepting; anthranilate-forming) (EC 4.1.3.27), encoded by AB433_RS08210 and AB433_RS08220.
- Chorismate → Prephenate in the cytosol. Chorismate pyruvatemutase (EC 5.4.99.5), no gene assigned.
- NAD + Prephenate → NADH + CO2 + p-hydroxyphenylpyruvate in the cytosol. Prephenate:NAD+ oxidoreductase(decarboxylating) (EC 1.3.1.12), encoded by AB433_RS14495.
- NADP + Prephenate → NADPH + CO2 + p-hydroxyphenylpyruvate in the cytosol. Prephenate:NADP+ oxidoreductase(decarboxylating) (EC 1.3.1.13), encoded by AB433_RS14495.
- H+ + Prephenate → H2O + CO2 + Phenylpyruvate in the cytosol. prephenate hydro-lyase (decarboxylating; phenylpyruvate-forming) (EC 4.2.1.51, 4.2.1.91), encoded by AB433_RS16615.
- Oxaloacetate + Pretyrosine ⇌ L-Aspartate + Prephenate in the cytosol. L-arogenate:2-oxoglutarate aminotransferase (EC 2.6.1.57, 2.6.1.78), encoded by AB433_RS14500.
- NADP + Shikimate ⇌ NADPH + H+ + 3-Dehydroshikimate in the cytosol. Shikimate:NADP+ 3-oxidoreductase (EC 1.1.1.25, 1.1.1.282), encoded by AB433_RS16340.
- H2O + Phosphoenolpyruvate + D-Erythrose4-phosphate → Phosphate + DAHP in the cytosol. Phosphoenolpyruvate:D-erythrose-4-phosphate C-(1-carboxyvinyl)transferase (phosphate hydrolysing, 2-carboxy-2-oxoethyl-forming) (EC 2.5.1.54, 4.1.2.15), encoded by AB433_RS11930.
- DAHP → Phosphate + 5-Dehydroquinate in the cytosol. 2-Dehydro-3-deoxy-D-arabino-heptonate 7-phosphate phosphate-lyase (cyclyzing) (EC 4.2.3.4), encoded by AB433_RS11210.
- 5-Dehydroquinate → H2O + 3-Dehydroshikimate in the cytosol. 3-Dehydroquinate hydro-lyase (EC 4.2.1.10), encoded by AB433_RS04005.

Genes: AB433_RS06210, AB433_RS06215, AB433_RS11205, AB433_RS14495, AB433_RS11210, AB433_RS08210, AB433_RS08220, AB433_RS16340, AB433_RS16615, AB433_RS02125, AB433_RS14500, AB433_RS06220, AB433_RS08205, AB433_RS06335, AB433_RS04005, AB433_RS11930, AB433_RS08200